A KEGG organism pathway
Organism: Idiomarina sp. OXR-189 (Prokaryotes > Bacteria > other Gammaproteobacteria > Idiomarina)
Projected from a reference pathway through KEGG orthologs, so not all of it need apply to this organism.
Only part of this genome's gene assignments is listed here.

Reactions:
- L-Glutamate => gamma-L-Glutamyl-L-cysteine. ATP + L-Glutamate + L-Cysteine <=> ADP + Orthophosphate + gamma-L-Glutamyl-L-cysteine (R00894, EC 6.3.2.2). Catalysed by glutamate---cysteine ligase: gshA (UM402_08600).
- NADPH + Glutathione disulfide => NADP+ + Glutathione. 2 Glutathione + NADP+ <=> Glutathione disulfide + NADPH + H+ (R00115, EC 1.8.1.7). Catalysed by glutathione reductase (NADPH): gorA (UM402_11415).

Name of this pathway: Glutathione metabolism - Idiomarina sp. OXR-189
KEGG pathway idx00480
Class: Metabolism > Metabolism of other amino acids
